S92_minglc_871_04-11-2021 (andreas-wagner-uzh/community-assembly-2022): Primary bile acid biosynthesis
Organism: an organism or community that the file does not name
6 reactions.
The model file names no subsystems; reactions are grouped by the subsystem or pathway that their identifiers have in BiGG, VMH, KEGG or MetaCyc, so a group may be only a fragment of its pathway.

1. 3alpha,7alpha-dihydroxy-5beta-cholanoyl-CoA:taurineN-choloyltransferase
   taur + Chenodeoxycholoyl-CoA => CoA + Taurochenodeoxycholate  (cytosol)

2. Cholate:CoA ligase (AMP-forming)
   ATP + CoA + Cholate <=> PPi + AMP + Choloyl-CoA  (cytosol)

3. Choloyl-CoA:glycine N-choloyltransferase
   taur + Choloyl-CoA => CoA + Taurocholate  (cytosol)

4. Choloyl-CoA:glycine N-choloyltransferase
   Glycine + Choloyl-CoA => CoA + Glycocholate  (cytosol)

5. Glycochenodeoxycholate amidohydrolase
   H2O + Chenodeoxyglycocholate => Glycine + Chenodeoxycholate  (cytosol)

6. 3alpha,7alpha-dihydroxy-5beta-cholestanate,NADPH:oxygenoxidoreductase (26-hydroxylating)
   NADPH + O2 + H+ + 3alpha,7alpha-Dihydroxy-5beta-cholestan-26-al => H2O + NADP + 3alpha,7alpha-Dihydroxy-5beta-cholestanate  (cytosol)